Cysteine Metabolism in an organism or community that the file does not name
Subsystem of ModelinRefCondition_3pg (SystemsBioinformatics/cbmpy), a genome-scale metabolic model of an organism or community that the file does not name. It holds 6 reactions.
The model file names no subsystems; reactions are grouped by the subsystem or pathway that their identifiers have in BiGG, VMH, KEGG or MetaCyc, so a group may be only a fragment of its pathway.

1. adenylyl-sulfate kinase (ADSK), EC 2.7.1.25
   ATP + Adenosine 5'-phosphosulfate → ADP + H+ + 3'-Phosphoadenylyl sulfate  (cytosol)

2. phosphoadenylyl-sulfate reductase (thioredoxin) (PAPSR), EC 1.8.4.8
   3'-Phosphoadenylyl sulfate + Reduced thioredoxin → 2 H+ + Adenosine 3',5'-bisphosphate + Sulfite + Oxidized thioredoxin  (cytosol)

3. 3',5'-bisphosphate nucleotidase (BPNT), EC 3.1.3.7, 3.1.3.97
   H2O + Adenosine 3',5'-bisphosphate → Phosphate + AMP  (cytosol)

4. Alanyl aminopeptidase (cys-gly) (AMPTASECG), EC 3.4.11.1, 3.4.11.2, 3.4.11.23
   Cys-Gly + H2O → Glycine + L-Cysteine  (cytosol)

5. cysteine transaminase (CYSTA), EC 2.6.1.1, 2.6.1.3
   2-Oxoglutarate + L-Cysteine ⇌ L-Glutamate + Mercaptopyruvate  (cytosol)

6. cysteine synthase (CYSS), EC 2.5.1.47, 2.5.1.65
   O-Acetyl-L-serine + Hydrogen sulfide → H+ + Acetate + L-Cysteine  (cytosol)